One subsystem of Immune Oncology Model (Nathaniel-Wolff/qspio-mkras-vax), a genome-scale metabolic model of an organism or community that the file does not name: 53 reactions.
The model file names no subsystems; reactions are grouped by the subsystem or pathway that their identifiers have in BiGG, VMH, KEGG or MetaCyc, so a group may be only a fragment of its pathway.

1. Reaction_34
   Treg [V_LN] => Treg [V_C]

2. Reaction_31
   Treg [V_C] => Treg [V_P]

3. Reaction_32
   Treg [V_P] => Treg [V_C]

4. Reaction_33
   Treg [V_C] => Treg [V_T]

5. Reaction_37
   Treg [V_C] => Treg [V_T]

6. Reaction_70
   CD8 [V_LN] => CD8 [V_C]

7. Reaction_67
   CD8 [V_C] => CD8 [V_P]

8. Reaction_68
   CD8 [V_P] => CD8 [V_C]

9. Reaction_69
   CD8 [V_C] => CD8 [V_T]

10. Reaction_302
   CD8 [V_C] => CD8 [V_T]

11. Reaction_77
   mcDC1 [V_T] => mcDC1 [V_LN]

12. Reaction_85
   mcDC2 [V_T] => mcDC2 [V_LN]

13. Reaction_205
   Th [V_LN] => Th [V_C]

14. Reaction_202
   Th [V_C] => Th [V_P]

15. Reaction_203
   Th [V_P] => Th [V_C]

16. Reaction_204
   Th [V_C] => Th [V_T]

17. Reaction_303
   Th [V_C] => Th [V_T]

18. mAPC migration ID LN
   mAPC [V_ID] => mcDC2 [V_LN]

19. Reaction_15
   nCD4 [V_C] => nCD4 [V_P]

20. Reaction_16
   nCD4 [V_P] => nCD4 [V_C]

21. Reaction_17
   nCD4 [V_C] => nCD4 [V_LN]

22. Reaction_18
   nCD4 [V_LN] => nCD4 [V_C]

23. Reaction_44
   nCD8 [V_C] => nCD8 [V_P]

24. Reaction_45
   nCD8 [V_P] => nCD8 [V_C]

25. Reaction_46
   nCD8 [V_C] => nCD8 [V_LN]

26. Reaction_47
   nCD8 [V_LN] => nCD8 [V_C]

27. Reaction_88
   M1 [A_e] => M1 [A_s]

28. Reaction_95
   p0 [V_e] + M1 [A_e] => M1p0 [A_e]

29. Reaction_96
   M1p0 [A_e] => p0 [V_e] + M1 [A_e]

30. Reaction_105
   p1 [V_e] + M1 [A_e] => M1p1 [A_e]

31. Reaction_106
   M1p1 [A_e] => p1 [V_e] + M1 [A_e]

32. Reaction_108
   M1p1 [A_e] => M1p1 [A_s]

33. Reaction_98
   M1p0 [A_e] => M1p0 [A_s]

34. Reaction_109
   aPD1 [V_C] <=> aPD1 [V_P]

35. Reaction_110
   aPD1 [V_C] <=> aPD1 [V_T]

36. Reaction_112
   aPD1 [V_T] => aPD1 [V_LN]

37. Reaction_111
   aPD1 [V_C] <=> aPD1 [V_LN]

38. Reaction_113
   aPD1 [V_LN] => aPD1 [V_C]

39. Reaction_115
   aPDL1 [V_C] <=> aPDL1 [V_P]

40. Reaction_116
   aPDL1 [V_C] <=> aPDL1 [V_T]

41. Reaction_118
   aPDL1 [V_T] => aPDL1 [V_LN]

42. Reaction_117
   aPDL1 [V_C] <=> aPDL1 [V_LN]

43. Reaction_119
   aPDL1 [V_LN] => aPDL1 [V_C]

44. Reaction_122
   aCTLA4 [V_C] <=> aCTLA4 [V_P]

45. Reaction_123
   aCTLA4 [V_C] <=> aCTLA4 [V_T]

46. Reaction_125
   aCTLA4 [V_T] => aCTLA4 [V_LN]

47. Reaction_124
   aCTLA4 [V_C] <=> aCTLA4 [V_LN]

48. Reaction_126
   aCTLA4 [V_LN] => aCTLA4 [V_C]

49. Reaction_128
   aCD137 [V_C] <=> aCD137 [V_P]

50. Reaction_129
   aCD137 [V_C] <=> aCD137 [V_T]

51. Reaction_131
   aCD137 [V_T] => aCD137 [V_LN]

52. Reaction_130
   aCD137 [V_C] <=> aCD137 [V_LN]

53. Reaction_132
   aCD137 [V_LN] => aCD137 [V_C]

Subsystem: Transport